Phosphatidylcholine biosynthesis PC(10:0/22:1(9Z)) (PW002876)

Organism: Saccharomyces cerevisiae S288C
Source: YMDB

Proteins
Phosphatidylethanolamine N-methyltransferase (PEM1, YGR157W, P05374); Methylene-fatty-acyl-phospholipid synthase (OPI3, YJR073C, P05375)

Metabolites
S-Adenosylhomocysteine; S-Adenosylmethionine; S-Adenosyl-L-methionine; hydron; PA(16:0/16:1(9Z)); PC(10:0/22:1(9Z)); PE-NMe2(10:0/22:1(9Z)); PE-NMe(10:0/22:1(9Z)); PE(10:0/22:1(9Z))

Reactions of these enzymes among the pathway's metabolites
1. PE(10:0/22:1(9Z)) + S-Adenosylmethionine => PE-NMe(10:0/22:1(9Z)) + Hydrogen Ion + S-Adenosylhomocysteine; enzyme: Phosphatidylethanolamine N-methyltransferase (PEM1)
2. PE-NMe(10:0/22:1(9Z)) + S-Adenosylmethionine => PE-NMe2(10:0/22:1(9Z)) + S-Adenosylhomocysteine + Hydrogen Ion; enzyme: Methylene-fatty-acyl-phospholipid synthase (OPI3)
3. PE-NMe2(10:0/22:1(9Z)) + S-Adenosylmethionine => S-Adenosylhomocysteine + Hydrogen Ion + PC(10:0/22:1(9Z)); enzyme: Methylene-fatty-acyl-phospholipid synthase (OPI3)